Fructose and mannose metabolism in Limosilactobacillus reuteri
Subsystem of Lactobacillus reuteri strain 609i (Tjmoutinho/Lactobacillus), a genome-scale metabolic model of Limosilactobacillus reuteri. It holds 7 reactions and 7 genes.
The model file names no subsystems; reactions are grouped by the subsystem or pathway that their identifiers have in BiGG, VMH, KEGG or MetaCyc, so a group may be only a fragment of its pathway.

- NAD + Sorbitol <-> NADH + H+ + D-Fructose in the cytosol. D-Glucitol:NAD+ 2-oxidoreductase (EC 1.1.1.124, 1.1.1.138, 1.1.1.14), encoded by 1598_._316_._peg_._635.
- ATP + D-Fructose <-> ADP + H+ + D-fructose-1-phosphate in the cytosol. ATP:D-fructose 1-phosphotransferase (EC 2.7.1.3), encoded by 1598_._316_._peg_._817.
- ATP + D-fructose-1-phosphate <-> ADP + H+ + D-fructose-1,6-bisphosphate in the cytosol. ATP:D-fructose-1-phosphate 6-phosphotransferase (EC 2.7.1.56), encoded by 1598_._316_._peg_._724.
- D-fructose-1-phosphate <-> Glycerone-phosphate + D-Glyceraldehyde in the cytosol. D-Fructose 1-phosphate D-glyceraldehyde-3-phosphate-lyase (EC 4.1.2.13), encoded by 1598_._316_._peg_._1801.
- L-Rhamnulose 1-phosphate <-> Glycerone-phosphate + L-Lactaldehyde in the cytosol. L-Rhamnulose-1-phosphate lactaldehyde-lyase (EC 4.1.2.19), encoded by 1598_._316_._peg_._755.
- ATP + D-Glyceraldehyde <-> ADP + H+ + Glyceraldehyde3-phosphate in the cytosol. ATP:D-glyceraldehyde 3-phosphotransferase (EC 2.7.1.28), encoded by 1598_._316_._peg_._1461.
- D-mannose-6-phosphate <-> D-Mannose1-phosphate in the cytosol. D-Mannose 6-phosphate 1,6-phosphomutase (EC 5.4.2.8), encoded by 1598_._316_._peg_._888.

Genes: 1598_._316_._peg_._1461, 1598_._316_._peg_._724, 1598_._316_._peg_._817, 1598_._316_._peg_._1801, 1598_._316_._peg_._635, 1598_._316_._peg_._755, 1598_._316_._peg_._888